Model Exported from COBRA Toolbox (emilpaulitz/PCM): MetaCyc:pyrimidine ribonucleotides interconversion
Organism: an organism or community that the file does not name
6 reactions and 2 genes.

reaction | equation | compartment | EC | gene rule | PMID
R00156: ATP:UDP phosphotransferase | Adenosine 5-triphosphate + Uridine diphosphate + 0.00284732 prot_G01248 → Adenosine 5-diphosphate + Uridine triphosphate | chloroplast | 2.7.4.6 | ATIshikawa_5G61670 | -
R00158_REV: ATP:UMP phosphotransferase (reversible) | Adenosine 5-diphosphate + Uridine diphosphate + 1.17539 prot_Q9LSA9 → Adenosine 5-triphosphate + Uridine 5-phosphate | chloroplast | 2.7.4.14, 2.7.4.22 | At3g18680 | -
R00158: ATP:UMP phosphotransferase | Adenosine 5-triphosphate + Uridine 5-phosphate + 1.17539 prot_Q9LSA9 → Adenosine 5-diphosphate + Uridine diphosphate | chloroplast | 2.7.4.14, 2.7.4.22 | At3g18680 | -
R00512_REV: ATP:CMP phosphotransferase (reversible) | Adenosine 5-diphosphate + CDP + 0.44695 prot_standard → Adenosine 5-triphosphate + Cytidine 5-monophosphate | chloroplast | 2.7.4.14, 2.7.4.25 | - | -
R00512: ATP:CMP phosphotransferase | Adenosine 5-triphosphate + Cytidine 5-monophosphate + 0.44695 prot_standard → Adenosine 5-diphosphate + CDP | chloroplast | 2.7.4.14, 2.7.4.25 | - | -
R00570: ATP:CDP phosphotransferase | Adenosine 5-triphosphate + CDP + 0.00284732 prot_G01248 → Adenosine 5-diphosphate + Cytidine triphosphate | chloroplast | 2.7.4.6 | ATIshikawa_5G61670 | -

Genes: ATIshikawa_5G61670, At3g18680